GCA_000165735.1 (dienerlab/2026_strain_course): pinoresinol degradation
Organism: an organism or community that the file does not name
6 reactions and 1 gene.

1. 3-oxoadipate:NAD+ oxidoreductase (rxn02141_c0), EC 1.3.1.32
   H+ + NADH + Maleylacetate => NAD + 3-Oxoadipate  (cytosol)
   Genes: GL538212_1_34

2. 3-oxoadipate:NADP+ oxidoreductase (rxn02142_c0), EC 1.3.1.32
   H+ + NADPH + Maleylacetate => NADP + 3-Oxoadipate  (cytosol)
   Genes: GL538212_1_34

3. vanillin:NAD oxidoreductase (rxn03969_c0), EC 1.2.1.67
   H2O + NAD + Vanillin => 2 H+ + NADH + Vanillate  (cytosol)
   Genes: GL538212_1_34

4. G6PDH1 (rxn10902_c0), EC 1.2.1.67
   NAD + D-glucose-6-phosphate => H+ + NADH + 6-phospho-D-glucono-1-5-lactone  (cytosol)
   Genes: GL538212_1_34

5. Vanillin: NAD oxidoreductase (34dhbald) (rxn12681_c0), EC 1.2.1.67
   H2O + NAD + Protocatechualdehyde <=> H+ + NADH + Protocatechuate  (cytosol)
   Genes: GL538212_1_34

6. maleylacetate reductase (rxn16086_c0), EC 1.3.1.32
   H+ + NADH + 5-Methylmaleylacetate => NAD + 2-Methyl-3-oxoadipate  (cytosol)
   Genes: GL538212_1_34